Xylan Metabolism in an organism or community that the file does not name
Subsystem of E3R18 (sirno/niche_expansion_data), a genome-scale metabolic model of an organism or community that the file does not name. It holds 6 reactions and 5 genes.
The model file names no subsystems; reactions are grouped by the subsystem or pathway that their identifiers have in BiGG, VMH, KEGG or MetaCyc, so a group may be only a fragment of its pathway.

- H2O + Xylan (4 backbone units, 1 glcur side chain) ⇌ D-Glucuronate + Xylotetraose in the cytosol. Alpha-glucuronidase, de-branching xylan, encoded by SEED_fig_6666666_289138_peg_1226.
- 3 H2O + Xylotetraose ⇌ 4 D-Xylose in the cytosol. Exo-xylosidase, encoded by SEED_fig_6666666_289138_peg_2047 or SEED_fig_6666666_289138_peg_824.
- 2 H2O + Xylotriose ⇌ 3 D-Xylose in the cytosol. Exo-xylosidase, encoded by SEED_fig_6666666_289138_peg_2047 or SEED_fig_6666666_289138_peg_824.
- H2O + Xylobiose ⇌ 2 D-Xylose in the cytosol. Exo-xylosidase, encoded by SEED_fig_6666666_289138_peg_2047 or SEED_fig_6666666_289138_peg_824.
- H2O + Xylan (12 backbone units, 3 glcur side chain) → Xylan (4 backbone units, 1 glcur side chain) + Xylan (8 backbone units, 2 glcur side chain) in the extracellular space. Xylanase (endo-acting) (extracellular), encoded by SEED_fig_6666666_289138_peg_347 or SEED_fig_6666666_289138_peg_942.
- H2O + Xylan (8 backbone units, 2 glcur side chain) → 2 Xylan (4 backbone units, 1 glcur side chain) in the extracellular space. Xylanase (endo-acting) (extracellular), encoded by SEED_fig_6666666_289138_peg_347 or SEED_fig_6666666_289138_peg_942.